Path2Models BMID000000142266: Lysine biosynthesis
Organism: Halothece sp. (strain PCC 7418)
13 reactions and 14 genes.
The model assigns no subsystems; reactions are grouped by the KEGG pathway of their KEGG reaction, so a group may be only a fragment of its pathway. Arrows are two-way because the pipeline did not curate directions.

1. ATP:L-aspartate 4-phosphotransferase, EC 2.7.2.4
   ATP + L-aspartate(1-) <-> 4-phosphonato-L-aspartic acid(2-) + ADP  (intracellular)
   Genes: PCC7418_1848

2. L-Aspartate-4-semialdehyde:NADP+ oxidoreductase (phosphorylating), EC 1.2.1.11
   H(+) + 4-phosphonato-L-aspartic acid(2-) + NADPH <-> L-aspartate 4-semialdehyde + NADP(+) + phosphate  (intracellular)
   Genes: PCC7418_3373

3. L-Homoserine:NAD+ oxidoreductase, EC 1.1.1.3
   H(+) + NADH(2-) + L-aspartate 4-semialdehyde <-> L-homoserine zwitterion + NAD(+)  (intracellular)
   Genes: PCC7418_1573

4. L-homoserine:NADP+ oxidoreductase, EC 1.1.1.3
   H(+) + L-aspartate 4-semialdehyde + NADPH <-> L-homoserine zwitterion + NADP(+)  (intracellular)
   Genes: PCC7418_1573

5. 2,3,4,5-Tetrahydrodipicolinate:NADP+ oxidoreductase, EC 1.3.1.26
   H(+) + NADPH + (S)-2,3-dihydrodipicolinate <-> (S)-2,3,4,5-tetrahydrodipicolinate(2-) + NADP(+)  (intracellular)
   Genes: PCC7418_0503

6. LL-2,6-diaminoheptanedioate:2-oxoglutarate aminotransferase, EC 2.6.1.83
   H(+) + H2O + (S)-2,3,4,5-tetrahydrodipicolinate(2-) + L-glutamate <-> 2-oxoglutarate + (2S,6S)-2,6-diaminopimelic acid dizwitterion  (intracellular)
   Genes: PCC7418_2518 or PCC7418_3172 or PCC7418_3360

7. LL-2,6-Diaminoheptanedioate 2-epimerase, EC 5.1.1.7
   (2S,6S)-2,6-diaminopimelic acid dizwitterion <-> meso-2,6-diaminopimelic acid dizwitterion  (intracellular)
   Genes: PCC7418_3517

8. meso-2,6-diaminoheptanedioate carboxy-lyase (L-lysine-forming), EC 4.1.1.20
   H(+) + meso-2,6-diaminopimelic acid dizwitterion <-> CO(2) + L-lysinium(1+)  (intracellular)
   Genes: PCC7418_0103 or PCC7418_1040

9. UDP-N-acetylmuramoyl-L-alanyl-D-glutamate:(L)-meso-2,6-diaminoheptanedioate gamma-ligase (ADP-forming), EC 6.3.2.13
   H(+) + UDP-N-acetylmuramoyl-L-alanyl-D-gamma-glutamyl-meso-2,6-diaminoheptanedioate(4-) + ADP + phosphate <-> ATP + meso-2,6-diaminopimelic acid dizwitterion + UDP-N-acetylmuramoyl-L-alanyl-D-glutamate(4-)  (intracellular)
   Genes: PCC7418_0074

10. acetyl-CoA:2-oxoglutarate C-acetyltransferase (thioester-hydrolysing, carboxymethyl forming), EC 2.3.3.14, 4.1.3.21
   H2O + 2-oxoglutarate + acetyl-CoA(4-) <-> H(+) + (2R)-homocitrate + CoA  (intracellular)
   Genes: PCC7418_1777

11. 2,3,4,5-Tetrahydrodipicolinate:NAD+ oxidoreductase, EC 1.3.1.26
   H(+) + NADH(2-) + (S)-2,3-dihydrodipicolinate <-> (S)-2,3,4,5-tetrahydrodipicolinate(2-) + NAD(+)  (intracellular)
   Genes: PCC7418_0503

12. L-aspartate-4-semialdehyde hydro-lyase [adding pyruvate and cyclizing; (2S,4S)-4-hydroxy-2,3,4,5-tetrahydrodipicolinate-forming], EC 4.3.3.-, 4.3.3.7
   pyruvate + L-aspartate 4-semialdehyde <-> H(+) + H2O + (4S)-4-hydroxy-2,3,4,5-tetrahydro-(2S)-dipicolinate  (intracellular)
   Genes: PCC7418_3372

13. UDP-N-acetylmuramoyl-L-alanyl-D-glutamyl-meso-2,6-diaminoheptanedioate:D-alanyl-D-alanine ligase(ADP-forming), EC 6.3.2.10, 6.3.2.15
   H(+) + UDP-N-acetylmuramoyl-L-alanyl-D-glutamyl-6-carboxy-L-lysyl-D-alanyl-D-alanine + ADP + phosphate <-> UDP-N-acetylmuramoyl-L-alanyl-D-gamma-glutamyl-meso-2,6-diaminoheptanedioate(4-) + ATP + D-alanyl-D-alanine  (intracellular)
   Genes: PCC7418_0559